Tyrosine, Tryptophan, and Phenylalanine Metabolism in an organism or community that the file does not name
Subsystem of GCF_022693525.1 (pascalaldo/bigg_models_data), a genome-scale metabolic model of an organism or community that the file does not name. It holds 16 reactions and 20 genes.
The model file names no subsystems; reactions are grouped by the subsystem or pathway that their identifiers have in BiGG, VMH, KEGG or MetaCyc, so a group may be only a fragment of its pathway.

- D-Erythrose 4-phosphate + H2O + Phosphoenolpyruvate => 2-Dehydro-3-deoxy-D-arabino-heptonate 7-phosphate + Phosphate in the cytosol. 3-deoxy-D-arabino-heptulosonate 7-phosphate synthetase (EC 2.5.1.54), encoded by CLOINNGCF_022693525_14180 or CLOINNGCF_022693525_17525.
- 2-Dehydro-3-deoxy-D-arabino-heptonate 7-phosphate => 3-Dehydroquinate + Phosphate in the cytosol. 3-dehydroquinate synthase (EC 4.2.3.4), encoded by CLOINNGCF_022693525_17535.
- 3-Dehydroquinate => 3-Dehydroshikimate + H2O in the cytosol. 3-dehydroquinate dehydratase, irreversible (EC 4.2.1.10), encoded by CLOINNGCF_022693525_11385 or CLOINNGCF_022693525_14225 or CLOINNGCF_022693525_16405.
- 3-Dehydroshikimate + H+ + NADPH <=> NADP+ + Shikimate in the cytosol. Shikimate dehydrogenase (EC 1.1.1.25, 1.1.1.282), encoded by CLOINNGCF_022693525_14185 or CLOINNGCF_022693525_14200.
- Phosphoenolpyruvate + Shikimate 5-phosphate <=> 5-O-(1-Carboxyvinyl)-3-phosphoshikimate + Phosphate in the cytosol. 3-phosphoshikimate 1-carboxyvinyltransferase (EC 2.5.1.19), encoded by CLOINNGCF_022693525_17520.
- 5-O-(1-Carboxyvinyl)-3-phosphoshikimate => Chorismate + Phosphate in the cytosol. Chorismate synthase (EC 4.2.3.5), encoded by CLOINNGCF_022693525_17530.
- Chorismate + L-Glutamine => Anthranilate + L-Glutamate + H+ + Pyruvate in the cytosol. Anthranilate synthase (EC 4.1.3.27), encoded by CLOINNGCF_022693525_10000 or (CLOINNGCF_022693525_10000 and CLOINNGCF_022693525_10005).
- Anthranilate + 5-Phospho-alpha-D-ribose 1-diphosphate => Diphosphate + N-(5-Phospho-D-ribosyl)anthranilate in the cytosol. Anthranilate phosphoribosyltransferase (EC 2.4.2.18), encoded by CLOINNGCF_022693525_09995 or CLOINNGCF_022693525_10000.
- N-(5-Phospho-D-ribosyl)anthranilate => 1-(2-Carboxyphenylamino)-1-deoxy-D-ribulose 5-phosphate in the cytosol. Phosphoribosylanthranilate isomerase (irreversible) (EC 5.3.1.24), encoded by CLOINNGCF_022693525_09985.
- 1-(2-Carboxyphenylamino)-1-deoxy-D-ribulose 5-phosphate + H+ => C'-(3-Indolyl)-glycerol 3-phosphate + CO2 + H2O in the cytosol. Indole-3-glycerol-phosphate synthase (EC 4.1.1.48), encoded by CLOINNGCF_022693525_09990.
- C'-(3-Indolyl)-glycerol 3-phosphate + L-Serine => Glyceraldehyde 3-phosphate + H2O + L-Tryptophan in the cytosol. Tryptophan synthase (indoleglycerol phosphate) (EC 4.2.1.20), encoded by CLOINNGCF_022693525_09980 or (CLOINNGCF_022693525_09975 and CLOINNGCF_022693525_09980).
- C'-(3-Indolyl)-glycerol 3-phosphate => Glyceraldehyde 3-phosphate + Indole in the cytosol. Tryptophan synthase (indoleglycerol phosphate) (EC 4.1.2.8, 4.2.1.20), encoded by CLOINNGCF_022693525_09975 or CLOINNGCF_022693525_09980.
- Indole + L-Serine => H2O + L-Tryptophan in the cytosol. Tryptophan synthase (indole) (EC 4.2.1.122, 4.2.1.20), encoded by CLOINNGCF_022693525_09980.
- Chorismate => Prephenate in the cytosol. Chorismate mutase (EC 5.4.99.5), encoded by CLOINNGCF_022693525_11055 or CLOINNGCF_022693525_14180 or CLOINNGCF_022693525_17540.
- NAD+ + Prephenate => 3-(4-Hydroxyphenyl)pyruvate + CO2 + NADH in the cytosol. Prephenate dehydrogenase (EC 1.3.1.12), encoded by CLOINNGCF_022693525_17515.
- H+ + Prephenate => CO2 + H2O + Phenylpyruvate in the cytosol. Prephenate dehydratase (EC 4.2.1.51, 4.2.1.91), encoded by CLOINNGCF_022693525_17540.

Genes: CLOINNGCF_022693525_09995, CLOINNGCF_022693525_10000, CLOINNGCF_022693525_10005, CLOINNGCF_022693525_11055, CLOINNGCF_022693525_14180, CLOINNGCF_022693525_17540, CLOINNGCF_022693525_17530, CLOINNGCF_022693525_17525, CLOINNGCF_022693525_17535, CLOINNGCF_022693525_11385, CLOINNGCF_022693525_14225, CLOINNGCF_022693525_16405, CLOINNGCF_022693525_09990, CLOINNGCF_022693525_17515, CLOINNGCF_022693525_09985, CLOINNGCF_022693525_17520, CLOINNGCF_022693525_14185, CLOINNGCF_022693525_14200, CLOINNGCF_022693525_09980, CLOINNGCF_022693525_09975